Ubiquinone and other terpenoid-quinone biosynthesis in Lentilactobacillus parabuchneri DSM 5707 = NBRC 107865
Subsystem of Lactobacillus parabuchneri DSM 5707 = NBRC 107865 (Tjmoutinho/Lactobacillus), a genome-scale metabolic model of Lentilactobacillus parabuchneri DSM 5707 = NBRC 107865. It holds 9 reactions and 9 genes.
The model file names no subsystems; reactions are grouped by the subsystem or pathway that their identifiers have in BiGG, VMH, KEGG or MetaCyc, so a group may be only a fragment of its pathway.

- 2-Oxoglutarate + L-Tyrosine <-> L-Glutamate + p-hydroxyphenylpyruvate in the cytosol. L-Tyrosine:2-oxoglutarate aminotransferase (EC 2.6.1.1, 2.6.1.5, 2.6.1.57), encoded by (1423784_._5_._peg_._1304 or 1423784_._5_._peg_._1824 or 1423784_._5_._peg_._1889 or 1423784_._5_._peg_._2085 or 1423784_._5_._peg_._3) or 1423784_._5_._peg_._1438 or 1423784_._5_._peg_._955.
- ATP + CoA + Succinylbenzoate -> PPi + AMP + H+ + Succinylbenzoyl-CoA in the cytosol. O-Succinylbenzoate:CoA ligase (AMP-forming) (EC 6.2.1.26), encoded by 1423784_._5_._peg_._2289.
- H+ + Succinylbenzoyl-CoA -> H2O + 1,4-Dihydroxy-2-naphthoyl-CoA in the cytosol. 4-(2-carboxyphenyl)-4-oxobutanoyl-CoA dehydratase (cyclizing) (EC 4.1.3.36), encoded by 1423784_._5_._peg_._2288.
- S-Adenosyl-L-methionine + 2-Octaprenyl-6-methoxy-1,4-benzoquinone -> S-Adenosyl-homocysteine + H+ + 2-Octaprenyl-3-methyl-6-methoxy-1,4-benzoquinone in the cytosol. rxn03397_c (EC 2.1.1.201), no gene assigned.
- NADPH + O2 + H+ + 2-Octaprenyl-3-methyl-6-methoxy-1,4-benzoquinone -> H2O + NADP + 2-Octaprenyl-3-methyl-5-hydroxy-6-methoxy-1,4-benzoquinone in the cytosol. 2-Octaprenyl-3-methyl-6-methoxy-1,4-benzoquinone ,NADPH2:oxygen oxidoreductase (EC 1.14.13.-), no gene assigned.
- S-Adenosyl-L-methionine + 2-Octaprenyl-3-methyl-5-hydroxy-6-methoxy-1,4-benzoquinone -> S-Adenosyl-homocysteine + H+ + Ubiquinone-8 in the cytosol. 3-demethylubiquinone-9 3-o-methyltransferase (EC 2.1.1.64), no gene assigned.
- 4-Hydroxybenzoate + Farnesylfarnesylgeraniol -> PPi + H+ + 3-Octaprenyl-4-hydroxybenzoate in the cytosol. all-trans-octaprenyl-diphosphate:4-hydroxybenzoate 3-octaprenyltransferase (EC 2.5.1.-, 2.5.1.39), no gene assigned.
- H+ + 3-Octaprenyl-4-hydroxybenzoate -> CO2 + 2-Octaprenylphenol in the cytosol. 3-octaprenyl-4-hydroxybenzoate carboxy-lyase (EC 4.1.1.-), no gene assigned.
- S-Adenosyl-L-methionine + 2-Octaprenyl-6-hydroxyphenol -> S-Adenosyl-homocysteine + H+ + 2-Octaprenyl-6-methoxyphenol in the cytosol. S-adenosyl-L-methionine:3-(all-trans-octaprenyl)benzene-1,2-diol 2-O-methyltransferase (EC 2.1.1.222), no gene assigned.

Genes: 1423784_._5_._peg_._1304, 1423784_._5_._peg_._1824, 1423784_._5_._peg_._1889, 1423784_._5_._peg_._2085, 1423784_._5_._peg_._3, 1423784_._5_._peg_._1438, 1423784_._5_._peg_._955, 1423784_._5_._peg_._2288, 1423784_._5_._peg_._2289